# Cardiolipin Biosynthesis CL(16:0/16:0/i-19:0/i-21:0) (SMP0223578)

Organism: Homo sapiens
Category: Metabolite Pathway / Metabolic

## Summary
Cardiolipin (CL) is an important component of the inner mitochondrial membrane where it constitutes about 20% of the total lipid composition. It is essential for the optimal function of numerous enzymes that are involved in mitochondrial energy metabolism (Wikipedia). Cardiolipin biosynthesis occurs mainly in the mitochondria, but there also exists an alternative synthesis route for CDP-diacylglycerol that takes place in the endoplasmic reticulum. This second route may supplement this pathway. All membrane-localized enzymes are coloured dark green in the image. First, dihydroxyacetone phosphate (or glycerone phosphate) from glycolysis is used by the cytosolic enzyme glycerol-3-phosphate dehydrogenase [NAD(+)] to synthesize sn-glycerol 3-phosphate. Second, the mitochondrial outer membrane enzyme glycerol-3-phosphate acyltransferase esterifies an acyl-group to the sn-1 position of sn-glycerol 3-phosphate to form 1-acyl-sn-glycerol 3-phosphate (lysophosphatidic acid or LPA). Third, the enzyme 1-acyl-sn-glycerol-3-phosphate acyltransferase converts LPA into phosphatidic acid (PA or 1,2-diacyl-sn-glycerol 3-phosphate) by esterifying an acyl-group to the sn-2 position of the glycerol backbone. PA is then transferred to the inner mitochondrial membrane to continue cardiolipin synthesis. Fourth, magnesium-dependent phosphatidate cytidylyltransferase catalyzes the conversion of PA into CDP-diacylglycerol. Fifth, CDP-diacylglycerol--glycerol-3-phosphate 3-phosphatidyltransferase synthesizes phosphatidylglycerophosphate (PGP). Sixth, phosphatidylglycerophosphatase and protein-tyrosine phosphatase dephosphorylates PGP to form phosphatidylglycerol (PG). Last, cardiolipin synthase catalyzes the synthesis of cardiolipin by transferring a phosphatidyl group from a second CDP-diacylglycerol to PG. It requires a divalent metal cation cofactor.

## Proteins
Glycerol-3-phosphate dehydrogenase [NAD(+)], cytoplasmic (GPD1, P21695); 1-Acyl-sn-glycerol-3-phosphate acyltransferase epsilon (AGPAT5, Q9NUQ2); Phosphatidate cytidylyltransferase 2 (CDS2, O95674); CDP-diacylglycerol--glycerol-3-phosphate 3-phosphatidyltransferase, mitochondrial (PGS1, Q32NB8); Phosphatidylglycerophosphatase and protein-tyrosine phosphatase 1 (PTPMT1, Q8WUK0); Cardiolipin synthase (CRLS1, Q9UJA2); Glycerol-3-phosphate acyltransferase

## Genes in the diagram
GPAM

## Metabolites
CDP-DG(14:0/14:0); CDP-DG(16:0/14:0); Coenzyme A; Cytidine monophosphate; Cytidine triphosphate; Dihydroxyacetone phosphate; Glycerol 3-phosphate; Hydrogen Ion; LysoPA(16:0/0:0); NAD; NADH; Oleoyl-CoA; PA(16:0/14:0); PG(16:0/16:0); PGP(16:0/14:0); Phosphate; Pyrophosphate; Tetradecanoyl-CoA ; Water

## Reactions among these elements
1. Dihydroxyacetone phosphate + NADH => Glycerol 3-phosphate + NAD; catalysed by Glycerol-3-phosphate dehydrogenase [NAD(+)], cytoplasmic (GPD1)

## References
PMID 16678169, PMID 21173190, PMID 22409430, PMID 16460752, PMID 24549054, PMID 7772607, PMID 14702039, PMID 17974005